cv_C_griseus (natJimenez/eukaryo_methods): beta-Alanine metabolism
Organism: an organism or community that the file does not name
3 reactions and 3 genes.
The model file names no subsystems; reactions are grouped by the subsystem or pathway that their identifiers have in BiGG, VMH, KEGG or MetaCyc, so a group may be only a fragment of its pathway.

1. Aspartate 1-decarboxylase (MNXR96077), EC 4.1.1.11, 4.1.1.15
   L-Aspartate + H+ → Beta-Alanine + CO2  (cytosol)
   Genes: EGV95661_1 or EGW12640_1

2. Pantothenate synthase (MNXR102345), EC 6.3.2.1
   Beta-Alanine + ATP + (R)-Pantoate → AMP + H+ + (R)-Pantothenate + Diphosphate  (cytosol)

3. Malonyl-CoA Decarboxylase cytoplasmic (MNXR188377), EC 4.1.1.9
   H+ + Malonyl CoA → Acetyl-CoA + CO2  (cytosol)
   Genes: EGV94130_1